2-Oxocarboxylic acid metabolism - Yersinia pseudotuberculosis 1
KEGG pathway ypc01210
Organism: Yersinia pseudotuberculosis 1 (Prokaryotes > Bacteria > Enterobacteria > Yersinia)
Projected from a reference pathway through KEGG orthologs, so not all of it need apply to this organism.
Class: Pathway map

2-Oxocarboxylic acids, also called 2-oxo acids and alpha-keto acids, are the most elementary set of metabolites that includes pyruvate (2-oxopropanoate), 2-oxobutanoate, oxaloacetate (2-oxosuccinate) and 2-oxoglutarate. This diagram illustrates the architecture of chain extension and modification reaction modules for 2-oxocarboxylic acids. The chain extension module RM001 is a tricarboxylic pathway where acetyl-CoA derived carbon is used to extend the chain length by one. The chain modification modules RM002 (including RM032) and RM033, together with a reductive amination step (RC00006 or RC00036), generate basic and branched-chain amino acids, respectively. The modification module RM030 is used in the biosynthesis of glucosinolates, a class of plant secondary metabolites, for conversion to oxime followed by addition of thio-glucose moiety. Furthermore, the chain extension from 2-oxoadipate to 2-oxosuberate is followed by coenzyme B biosynthesis in methonogenic archaea.

Valine/isoleucine biosynthesis, pyruvate => valine / 2-oxobutanoate => isoleucine (module M00019, complete in this genome):
(1) Pyruvate => (S)-2-Acetolactate. (S)-2-Acetolactate + CO2 <=> 2 Pyruvate (R00226, EC 2.2.1.6). Catalysed by acetolactate synthase I/II/III large subunit: ilvB (BZ23_152), ilvB (BZ23_1784), ilvB (BZ23_3759); acetolactate synthase I/III small subunit: ilvN (BZ23_153), ilvN (BZ23_1785); acetolactate synthase II small subunit: ilvM (BZ23_3760).
(2) (S)-2-Acetolactate <=> 3-Hydroxy-3-methyl-2-oxobutanoic acid (R05071, EC 1.1.1.86). Catalysed by ketol-acid reductoisomerase: ilvC (BZ23_3770).
(3) 3-Hydroxy-3-methyl-2-oxobutanoic acid => (R)-2,3-Dihydroxy-3-methylbutanoate. (R)-2,3-Dihydroxy-3-methylbutanoate + NADP+ <=> 3-Hydroxy-3-methyl-2-oxobutanoic acid + NADPH + H+ (R04440, EC 1.1.1.86). Catalysed by ketol-acid reductoisomerase: ilvC.
Alternative to steps 2-3: (S)-2-Acetolactate => (R)-2,3-Dihydroxy-3-methylbutanoate. (R)-2,3-Dihydroxy-3-methylbutanoate + NADP+ <=> (S)-2-Acetolactate + NADPH + H+ (R04439, EC 1.1.1.86). Catalysed by ketol-acid reductoisomerase: ilvC.
(4) (R)-2,3-Dihydroxy-3-methylbutanoate => 3-Methyl-2-oxobutanoic acid. (R)-2,3-Dihydroxy-3-methylbutanoate <=> 3-Methyl-2-oxobutanoic acid + H2O (R04441, EC 4.2.1.9). Catalysed by dihydroxy-acid dehydratase: ilvD (BZ23_3762).
(5) 3-Methyl-2-oxobutanoic acid <=> L-Valine. L-Valine + 2-Oxoglutarate <=> 3-Methyl-2-oxobutanoic acid + L-Glutamate (R01214, EC 2.6.1.42). Catalysed by branched-chain amino acid aminotransferase: ilvE (BZ23_3761).
(6) New starting compound: 2-Oxobutanoate => (S)-2-Aceto-2-hydroxybutanoate. Pyruvate + 2-Oxobutanoate <=> (S)-2-Aceto-2-hydroxybutanoate + CO2 (R08648, EC 2.2.1.6). Catalysed by acetolactate synthase I/II/III large subunit: ilvB; acetolactate synthase I/III small subunit: ilvN; acetolactate synthase II small subunit: ilvM.
(7) (S)-2-Aceto-2-hydroxybutanoate <=> (R)-3-Hydroxy-3-methyl-2-oxopentanoate (R05069, EC 1.1.1.86). Catalysed by ketol-acid reductoisomerase: ilvC.
(8) (R)-3-Hydroxy-3-methyl-2-oxopentanoate => (R)-2,3-Dihydroxy-3-methylpentanoate. (R)-2,3-Dihydroxy-3-methylpentanoate + NADP+ <=> (R)-3-Hydroxy-3-methyl-2-oxopentanoate + NADPH + H+ (R05068, EC 1.1.1.86). Catalysed by ketol-acid reductoisomerase: ilvC.
(9) (R)-2,3-Dihydroxy-3-methylpentanoate => (S)-3-Methyl-2-oxopentanoic acid. (R)-2,3-Dihydroxy-3-methylpentanoate <=> (S)-3-Methyl-2-oxopentanoic acid + H2O (R05070, EC 4.2.1.9). Catalysed by dihydroxy-acid dehydratase: ilvD.
(10) (S)-3-Methyl-2-oxopentanoic acid <=> L-Isoleucine. L-Isoleucine + 2-Oxoglutarate <=> (S)-3-Methyl-2-oxopentanoic acid + L-Glutamate (R02199, EC 2.6.1.42). Catalysed by branched-chain amino acid aminotransferase: ilvE.

Citrate cycle, first carbon oxidation, oxaloacetate => 2-oxoglutarate (module M00010, complete in this genome):
(1) Oxaloacetate + Acetyl-CoA => Citrate. Citrate + CoA <=> Acetyl-CoA + H2O + Oxaloacetate (R00351, EC 2.3.3.1). Catalysed by citrate synthase: gltA (BZ23_728).
(2) Citrate => Isocitrate. Citrate <=> cis-Aconitate + H2O (R01325, EC 4.2.1.3). Catalysed by aconitate hydratase: acnA (BZ23_1708); aconitate hydratase 2 / 2-methylisocitrate dehydratase: acnB (BZ23_193). Then: Isocitrate <=> cis-Aconitate + H2O (R01900, EC 4.2.1.3). Catalysed by aconitate hydratase: acnA; aconitate hydratase 2 / 2-methylisocitrate dehydratase: acnB. Alternatively: Citrate <=> Isocitrate (R01324, EC 4.2.1.3). Catalysed by aconitate hydratase: acnA; aconitate hydratase 2 / 2-methylisocitrate dehydratase: acnB.
(3) Isocitrate => 2-Oxoglutarate. Isocitrate + NADP+ <=> Oxalosuccinate + NADPH + H+ (R01899, EC 1.1.1.42). Catalysed by isocitrate dehydrogenase: icd (BZ23_2005). Then: Oxalosuccinate <=> 2-Oxoglutarate + CO2 (R00268, EC 1.1.1.42). Catalysed by isocitrate dehydrogenase: icd. Alternatively: Isocitrate + NADP+ <=> 2-Oxoglutarate + CO2 + NADPH + H+ (R00267, EC 1.1.1.42). Catalysed by isocitrate dehydrogenase: icd.

Ornithine biosynthesis, glutamate => ornithine (module M00028, complete in this genome):
(1) L-Glutamate => N-Acetyl-L-glutamate. Acetyl-CoA + L-Glutamate <=> CoA + N-Acetyl-L-glutamate (R00259, EC 2.3.1.1). Catalysed by amino-acid N-acetyltransferase: argA (BZ23_2620).
(2) N-Acetyl-L-glutamate => N-Acetyl-L-glutamate 5-phosphate. ATP + N-Acetyl-L-glutamate <=> ADP + N-Acetyl-L-glutamate 5-phosphate (R02649, EC 2.7.2.8). Catalysed by acetylglutamate kinase: argB (BZ23_3729).
(3) N-Acetyl-L-glutamate 5-phosphate => N-Acetyl-L-glutamate 5-semialdehyde. N-Acetyl-L-glutamate 5-semialdehyde + Orthophosphate + NADP+ <=> N-Acetyl-L-glutamate 5-phosphate + NADPH + H+ (R03443, EC 1.2.1.38). Catalysed by N-acetyl-gamma-glutamyl-phosphate reductase: argC (BZ23_3728).
(4) N-Acetyl-L-glutamate 5-semialdehyde => N-Acetylornithine. N-Acetylornithine + 2-Oxoglutarate <=> N-Acetyl-L-glutamate 5-semialdehyde + L-Glutamate (R02283, EC 2.6.1.11). Catalysed by acetylornithine/N-succinyldiaminopimelate aminotransferase: astC (BZ23_3351).
(5) N-Acetylornithine => L-Ornithine. N-Acetylornithine + H2O <=> Acetate + L-Ornithine (R00669, EC 3.5.1.16). Catalysed by acetylornithine deacetylase: argE (BZ23_3727).

Leucine biosynthesis, 2-oxoisovalerate => 2-oxoisocaproate (module M00432, complete in this genome):
(1) 3-Methyl-2-oxobutanoic acid + Acetyl-CoA => alpha-Isopropylmalate. alpha-Isopropylmalate + CoA <=> Acetyl-CoA + 3-Methyl-2-oxobutanoic acid + H2O (R01213, EC 2.3.3.13). Catalysed by 2-isopropylmalate synthase: leuA (BZ23_148).
(2) alpha-Isopropylmalate => (2R,3S)-3-Isopropylmalate. alpha-Isopropylmalate <=> 2-Isopropylmaleate + H2O (R03968, EC 4.2.1.33). Catalysed by 3-isopropylmalate/(R)-2-methylmalate dehydratase large subunit: leuC (BZ23_146); 3-isopropylmalate/(R)-2-methylmalate dehydratase small subunit: leuD (BZ23_145). Then: (2R,3S)-3-Isopropylmalate <=> 2-Isopropylmaleate + H2O (R04001, EC 4.2.1.33). Catalysed by 3-isopropylmalate/(R)-2-methylmalate dehydratase large subunit: leuC; 3-isopropylmalate/(R)-2-methylmalate dehydratase small subunit: leuD.
(3) (2R,3S)-3-Isopropylmalate => 4-Methyl-2-oxopentanoate. (2R,3S)-3-Isopropylmalate + NAD+ <=> (2S)-2-Isopropyl-3-oxosuccinate + NADH + H+ (R04426, EC 1.1.1.85). Catalysed by 3-isopropylmalate dehydrogenase: leuB (BZ23_147). Then: 4-Methyl-2-oxopentanoate + CO2 <=> (2S)-2-Isopropyl-3-oxosuccinate (R01652). Non-enzymatic.

Pyruvate oxidation, pyruvate => acetyl-CoA (module M00307, complete in this genome):
(1) Pyruvate + Thiamin diphosphate => 2-(alpha-Hydroxyethyl)thiamine diphosphate. Pyruvate + Thiamin diphosphate <=> 2-(alpha-Hydroxyethyl)thiamine diphosphate + CO2 (R00014, EC 1.2.4.1, 2.2.1.6). Catalysed by pyruvate dehydrogenase E1 component: aceE (BZ23_190); acetolactate synthase I/II/III large subunit: ilvB; acetolactate synthase I/III small subunit: ilvN; acetolactate synthase II small subunit: ilvM.
(2) 2-(alpha-Hydroxyethyl)thiamine diphosphate + Enzyme N6-(lipoyl)lysine <=> [Dihydrolipoyllysine-residue acetyltransferase] S-acetyldihydrolipoyllysine + Thiamin diphosphate (R03270, EC 1.2.4.1). Catalysed by pyruvate dehydrogenase E1 component: aceE.
(3) [Dihydrolipoyllysine-residue acetyltransferase] S-acetyldihydrolipoyllysine => Acetyl-CoA + Enzyme N6-(dihydrolipoyl)lysine. Acetyl-CoA + Enzyme N6-(dihydrolipoyl)lysine <=> CoA + [Dihydrolipoyllysine-residue acetyltransferase] S-acetyldihydrolipoyllysine (R02569, EC 2.3.1.12). Catalysed by pyruvate dehydrogenase E2 component (dihydrolipoyllysine-residue acetyltransferase): aceF (BZ23_191).
Alternative to steps 1-3: Pyruvate => Acetyl-CoA. Pyruvate + CoA + NAD+ <=> Acetyl-CoA + CO2 + NADH + H+ (R00209, EC 1.2.1.104). Catalysed by pyruvate dehydrogenase E1 component: aceE; dihydrolipoyl dehydrogenase: lpdA (BZ23_192), BZ23_3736; pyruvate dehydrogenase E2 component (dihydrolipoyllysine-residue acetyltransferase): aceF. Alternatively: 2 Reduced ferredoxin + Acetyl-CoA + CO2 + 2 H+ <=> 2 Oxidized ferredoxin + Pyruvate + CoA (R01196, EC 1.2.7.1). Catalysed by pyruvate-ferredoxin/flavodoxin oxidoreductase: nifJ (BZ23_1820). Alternatively: Pyruvate + CoA + Oxidized flavodoxin <=> Acetyl-CoA + CO2 + Reduced flavodoxin (R10866, EC 1.2.8.1). Catalysed by pyruvate-ferredoxin/flavodoxin oxidoreductase: nifJ.
(4) Enzyme N6-(dihydrolipoyl)lysine => Enzyme N6-(lipoyl)lysine. Enzyme N6-(dihydrolipoyl)lysine + NAD+ <=> Enzyme N6-(lipoyl)lysine + NADH + H+ (R07618, EC 1.8.1.4). Catalysed by dihydrolipoyl dehydrogenase: lpdA, BZ23_3736.

Isoleucine biosynthesis, pyruvate => 2-oxobutanoate (module M00535, partly present):
(1) Pyruvate => (R)-2-Methylmalate. Reaction R07399. No gene is listed for this step.
(2) (R)-2-Methylmalate => 2-Methylmaleate. (R)-2-Methylmalate <=> 2-Methylmaleate + H2O (R03896, EC 4.2.1.35). Catalysed by 3-isopropylmalate/(R)-2-methylmalate dehydratase large subunit: leuC; 3-isopropylmalate/(R)-2-methylmalate dehydratase small subunit: leuD.
(3) 2-Methylmaleate => D-erythro-3-Methylmalate. 2-Methylmaleate + H2O <=> D-erythro-3-Methylmalate (R03898, EC 4.2.1.35). Catalysed by 3-isopropylmalate/(R)-2-methylmalate dehydratase large subunit: leuC; 3-isopropylmalate/(R)-2-methylmalate dehydratase small subunit: leuD.
(4) D-erythro-3-Methylmalate => 2-Oxobutanoate. 2-Oxobutanoate + CO2 + NADH + H+ <=> D-erythro-3-Methylmalate + NAD+ (R00994, EC 1.1.1.85). Catalysed by 3-isopropylmalate dehydrogenase: leuB.

Further reactions:
L-Aspartate => 4-Phospho-L-aspartate. ATP + L-Aspartate <=> ADP + 4-Phospho-L-aspartate (R00480, EC 2.7.2.4). Catalysed by aspartate kinase: BZ23_3259.
4-Phospho-L-aspartate => L-Aspartate 4-semialdehyde. L-Aspartate 4-semialdehyde + Orthophosphate + NADP+ <=> 4-Phospho-L-aspartate + NADPH + H+ (R02291, EC 1.2.1.11). Catalysed by aspartate-semialdehyde dehydrogenase: asd (BZ23_3415).
2-Oxoglutarate <=> L-Glutamate. L-Alanine + 2-Oxoglutarate <=> Pyruvate + L-Glutamate (R00258, EC 2.6.1.2). Catalysed by alanine-synthesizing transaminase: BZ23_2169.
Links 2-Oxoglutarate + L-Phenylalanine and L-Glutamate + Phenylpyruvate. L-Phenylalanine + 2-Oxoglutarate <=> Phenylpyruvate + L-Glutamate (R00694, EC 2.6.1.1). Catalysed by aspartate aminotransferase: aspC (BZ23_1047).
Links 2-Oxoglutarate + L-Tyrosine and L-Glutamate + 3-(4-Hydroxyphenyl)pyruvate. L-Tyrosine + 2-Oxoglutarate <=> 3-(4-Hydroxyphenyl)pyruvate + L-Glutamate (R00734, EC 2.6.1.1). Catalysed by aspartate aminotransferase: aspC.
2-Oxoglutarate => Succinyl-CoA. 2-Oxoglutarate + CoA + NAD+ <=> Succinyl-CoA + CO2 + NADH + H+ (R08549, EC 1.2.1.105). Catalysed by 2-oxoglutarate dehydrogenase E1 component: sucA (BZ23_733); dihydrolipoyl dehydrogenase: lpdA, BZ23_3736; 2-oxoglutarate dehydrogenase E2 component (dihydrolipoamide succinyltransferase): sucB (BZ23_734).
2-Oxoadipate => Glutaryl-CoA. 2-Oxoadipate + CoA + NAD+ <=> Glutaryl-CoA + CO2 + NADH + H+ (R01933, EC 1.2.1.-). Catalysed by dihydrolipoyl dehydrogenase: lpdA, BZ23_3736; 2-oxoglutarate dehydrogenase E2 component (dihydrolipoamide succinyltransferase): sucB.
2-Oxoadipate <=> L-2-Aminoadipate. L-2-Aminoadipate + 2-Oxoglutarate <=> 2-Oxoadipate + L-Glutamate (R01939, EC 2.6.1.39). Catalysed by 2-aminoadipate transaminase: BZ23_1488.
3-Methyl-2-oxobutanoic acid => 2-Methylpropanoyl-CoA. 3-Methyl-2-oxobutanoic acid + CoA + NAD+ <=> 2-Methylpropanoyl-CoA + CO2 + NADH + H+ (R01210, EC 1.2.1.25). Catalysed by dihydrolipoyl dehydrogenase: lpdA, BZ23_3736.
2-Oxobutanoate <=> (S)-2-Aminobutanoate. (S)-2-Aminobutanoate + 2-Oxoglutarate <=> 2-Oxobutanoate + L-Glutamate (R10991, EC 2.6.1.42). Catalysed by branched-chain amino acid aminotransferase: ilvE.
(S)-3-Methyl-2-oxopentanoic acid => (S)-2-Methylbutanoyl-CoA. (S)-3-Methyl-2-oxopentanoic acid + CoA + NAD+ <=> (S)-2-Methylbutanoyl-CoA + CO2 + NADH + H+ (R03171, EC 1.2.1.25). Catalysed by dihydrolipoyl dehydrogenase: lpdA, BZ23_3736.
Oxaloacetate <=> L-Aspartate. L-Aspartate + 2-Oxoglutarate <=> Oxaloacetate + L-Glutamate (R00355, EC 2.6.1.1). Catalysed by aspartate aminotransferase: aspC.
alpha-Isopropylmalate => (2R,3S)-3-Isopropylmalate. (2R,3S)-3-Isopropylmalate <=> alpha-Isopropylmalate (R10170, EC 4.2.1.33). Catalysed by 3-isopropylmalate/(R)-2-methylmalate dehydratase large subunit: leuC; 3-isopropylmalate/(R)-2-methylmalate dehydratase small subunit: leuD.
(2R,3S)-3-Isopropylmalate => 4-Methyl-2-oxopentanoate. (2R,3S)-3-Isopropylmalate + NAD+ <=> 4-Methyl-2-oxopentanoate + CO2 + NADH + H+ (R10052, EC 1.1.1.85). Catalysed by 3-isopropylmalate dehydrogenase: leuB.
4-Methyl-2-oxopentanoate <=> L-Leucine. L-Leucine + 2-Oxoglutarate <=> 4-Methyl-2-oxopentanoate + L-Glutamate (R01090, EC 2.6.1.42). Catalysed by branched-chain amino acid aminotransferase: ilvE.
4-Methyl-2-oxopentanoate => 3-Methylbutanoyl-CoA. 4-Methyl-2-oxopentanoate + CoA + NAD+ <=> 3-Methylbutanoyl-CoA + CO2 + NADH + H+ (R01651, EC 1.2.1.25). Catalysed by dihydrolipoyl dehydrogenase: lpdA, BZ23_3736.
L-Alanine <=> Pyruvate. L-Alanine + Glyoxylate <=> Pyruvate + Glycine (R00369, EC 2.6.1.-). Catalysed by 2-aminoadipate transaminase: BZ23_1488.
2-(2'-Methylthio)ethylmalic acid <=> 3-(2'-Methylthio)ethylmalic acid (R08620, EC 4.2.1.170). Catalysed by 3-isopropylmalate/(R)-2-methylmalate dehydratase large subunit: leuC.
Links 2-Oxo-5-methylthiopentanoic acid and Homomethionine. 2-Oxo-5-methylthiopentanoic acid + L-Amino acid <=> Homomethionine + 2-Oxo acid (R08622, EC 2.6.1.-). Catalysed by branched-chain amino acid aminotransferase: ilvE.
2-(3'-Methylthio)propylmalic acid <=> 3-(3'-Methylthio)propylmalic acid (R08624, EC 4.2.1.170). Catalysed by 3-isopropylmalate/(R)-2-methylmalate dehydratase large subunit: leuC.
Links 2-Oxo-6-methylthiohexanoic acid and Dihomomethionine. 2-Oxo-6-methylthiohexanoic acid + L-Amino acid <=> Dihomomethionine + 2-Oxo acid (R08626, EC 2.6.1.-). Catalysed by branched-chain amino acid aminotransferase: ilvE.
2-(4'-Methylthio)butylmalic acid <=> 3-(4'-Methylthio)butylmalic acid (R08628, EC 4.2.1.170). Catalysed by 3-isopropylmalate/(R)-2-methylmalate dehydratase large subunit: leuC.
2-(5'-Methylthio)pentylmalic acid <=> 3-(5'-Methylthio)pentylmalic acid (R08634, EC 4.2.1.170). Catalysed by 3-isopropylmalate/(R)-2-methylmalate dehydratase large subunit: leuC.
2-(6'-Methylthio)hexylmalic acid <=> 3-(6'-Methylthio)hexylmalic acid (R08641, EC 4.2.1.170). Catalysed by 3-isopropylmalate/(R)-2-methylmalate dehydratase large subunit: leuC.
2-(7'-Methylthio)heptylmalic acid <=> 3-(7'-Methylthio)heptylmalic acid (R08645, EC 4.2.1.170). Catalysed by 3-isopropylmalate/(R)-2-methylmalate dehydratase large subunit: leuC.

Modules complete in this genome:
Valine/isoleucine biosynthesis, pyruvate => valine / 2-oxobutanoate => isoleucine (M00019)
Ornithine biosynthesis, glutamate => ornithine (M00028)
Citrate cycle, first carbon oxidation, oxaloacetate => 2-oxoglutarate (M00010)
Citrate cycle, second carbon oxidation, 2-oxoglutarate => oxaloacetate (M00011)
Leucine biosynthesis, 2-oxoisovalerate => 2-oxoisocaproate (M00432)
Pyruvate oxidation, pyruvate => acetyl-CoA (M00307)

Related pathways:
Citrate cycle (TCA cycle); Arginine biosynthesis; Alanine, aspartate and glutamate metabolism; Glycine, serine and threonine metabolism; Cysteine and methionine metabolism; Valine, leucine and isoleucine biosynthesis; Lysine biosynthesis; Lysine degradation; Pyruvate metabolism; Propanoate metabolism; Methane metabolism
